Pathway: Folate biosynthesis - Streptococcus constellatus subsp. pharyngis C1050
KEGG pathway scg00790
Organism: Streptococcus constellatus subsp. pharyngis C1050 (Prokaryotes > Bacteria > Bacilli > Streptococcus)
The steps and any description are KEGG's general ones. This genome's genes are matched to them by orthology.
Class: Metabolism > Metabolism of cofactors and vitamins

Reactions
* Dihydropteroate => Dihydrofolate. ATP + Dihydropteroate + L-Glutamate <=> ADP + Orthophosphate + Dihydrofolate (R02237, EC 6.3.2.12, 6.3.2.17). Catalysed by dihydrofolate synthase / folylpolyglutamate synthase: SCI_1706, folC (SCI_1834).
* Dihydrofolate <=> Tetrahydrofolate. Tetrahydrofolate + NAD+ <=> Dihydrofolate + NADH + H+ (R00936, EC 1.5.1.3). Catalysed by dihydrofolate reductase: folA (SCI_1047).
* Dihydrofolate <=> Tetrahydrofolate. Tetrahydrofolate + NADP+ <=> Dihydrofolate + NADPH + H+ (R00939, EC 1.5.1.3). Catalysed by dihydrofolate reductase: folA.
* Dihydrofolate <=> Folate. Dihydrofolate + NAD+ <=> Folate + NADH + H+ (R02235, EC 1.5.1.3). Catalysed by dihydrofolate reductase: folA.
* Folate => Tetrahydrofolate. Tetrahydrofolate + 2 NAD+ <=> Folate + 2 NADH + 2 H+ (R00937, EC 1.5.1.3). Catalysed by dihydrofolate reductase: folA.
* Tetrahydrofolate <=> THF-L-glutamate. ATP + Tetrahydrofolate + L-Glutamate <=> ADP + Orthophosphate + THF-L-glutamate (R00942, EC 6.3.2.17). Catalysed by dihydrofolate synthase / folylpolyglutamate synthase: SCI_1706, folC.
* Folate => Tetrahydrofolate. Tetrahydrofolate + 2 NADP+ <=> Folate + 2 NADPH + 2 H+ (R00940, EC 1.5.1.3). Catalysed by dihydrofolate reductase: folA.
* Dihydrofolate <=> Folate. Dihydrofolate + NADP+ <=> Folate + NADPH + H+ (R02236, EC 1.5.1.3). Catalysed by dihydrofolate reductase: folA.
* 7,8-Dihydrobiopterin => Tetrahydrobiopterin. Tetrahydrobiopterin + NADP+ <=> 7,8-Dihydrobiopterin + NADPH + H+ (R11765, EC 1.5.1.3). Catalysed by dihydrofolate reductase: folA.
* THF-polyglutamate <=> THF-polyglutamate. ATP + THF-polyglutamate(n) + L-Glutamate <=> ADP + Orthophosphate + THF-polyglutamate(n+1) (R04241, EC 6.3.2.17). Catalysed by dihydrofolate synthase / folylpolyglutamate synthase: SCI_1706, folC.

Compounds on the reference map, across all species
GTP; Tetrahydrofolate; 5-Phospho-alpha-D-ribose 1-diphosphate; 4-Hydroxybenzoate; Chorismate; Glycolaldehyde; Dihydrobiopterin; Tetrahydrobiopterin; Dihydrofolate; Folate; 4-Aminobenzoate; Sepiapterin; Dihydropteroate; 5,6,7,8-Tetrahydromethanopterin; 6-(Hydroxymethyl)-7,8-dihydropterin; 2,5-Diamino-6-(5-phospho-D-ribosylamino)pyrimidin-4(3H)-one; Pyrimidodiazepine; 7,8-Dihydrobiopterin; THF-polyglutamate; 6-Pyruvoyltetrahydropterin; 6-Lactoyl-5,6,7,8-tetrahydropterin; 6-Hydroxymethyl-7,8-dihydropterin diphosphate; 7,8-Dihydroneopterin; 7,8-Dihydroneopterin 3'-triphosphate; Formamidopyrimidine nucleoside triphosphate; 2,5-Diaminopyrimidine nucleoside triphosphate; Molybdopterin; Dihydroneopterin phosphate; Neopterin; 7,8-Dihydromethanopterin; 2,5-Diamino-6-(5'-triphosphoryl-3',4'-trihydroxy-2'-oxopentyl)-amino-4-oxopyrimidine; Biopterin; THF-L-glutamate; 4-Amino-4-deoxychorismate; 4a-Hydroxytetrahydrobiopterin; 7-Cyano-7-carbaguanine; 7-Aminomethyl-7-carbaguanine; Molybdoenzyme molybdenum cofactor; Precursor Z; Tetrahydrosarcinapterin; Adenylated molybdopterin; Guanylyl molybdenum cofactor; 6-Carboxy-5,6,7,8-tetrahydropterin; 7-Carboxy-7-carbaguanine; L-threo-Tetrahydrobiopterin; 4-(beta-D-Ribofuranosyl)aniline 5'-phosphate; N-[(7,8-Dihydropterin-6-yl)methyl]-4-(beta-D-ribofuranosyl)aniline 5'-phosphate; 7,8-Dihydroneopterin 2'-phosphate; 7,8-Dihydroneopterin 2',3'-cyclic phosphate; 5,6,7,8-Tetrahydromonapterin; 7,8-Dihydromonapterin; 7,8-Dihydroxanthopterin; 7,8-Dihydromonapterin 3'-triphosphate; 4-(beta-D-Ribofuranosyl)phenol 5'-phosphate; (8S)-3',8-Cyclo-7,8-dihydroguanosine 5'-triphosphate; Cytidylyl molybdenum cofactor; Thio-molybdenum cofactor; 6-(1'-Hydroxy-2'-oxopropyl)-tetrahydropterin

Related pathways
* Purine metabolism; Benzoate degradation; Phenylalanine, tyrosine and tryptophan biosynthesis; One carbon pool by folate; Methane metabolism
